NAD Salvage (SMP0402734)

Organism: Enterobacter cloacae subsp. cloacae ATCC 13047
Category: Metabolite Pathway / Metabolic
Propagated by homology from SMP0000850

Description
NAD molecules have a relatively short half-life. NAD can be degraded by enzymes, and the degraded NAD molecule can be recouped by NAD salvage cycles. NAD salvage cycles can be used for recycling degraded NAD products such as nicotinamide and nicotinamide D-ribonucleotide. NAD salvage cycles can also be used for absorption of exogenous NAD+. NAD reacts spontaneously with water resulting in the release of hydrogen ion, AMP and beta-nicotinamide D-ribonucleotide. This enzyme can either interact spontaneously with water resulting in the release of D-ribofuranose 5-phosphate, hydrogen ion and Nacinamide. On the other hand beta-nicotinamide D-ribonucleotide can also react with water through NMN amidohydrolase resulting in ammonium, and Nicotinate beta-D-ribonucleotide. Also it can interact with water spontaneously resulting in the release of phosphate resulting in a Nicotinamide riboside. Niacinamide interacts with water through a nicotinamidase resulting in a release of ammonium and nicotinic acid. Nicotinic acid interacts with water and phosphoribosyl pyrophosphate through an ATP driven nicotinate phosphoribosyltransferase resulting in the release of ADP, pyrophosphate and phosphate and nicotinate beta-D-ribonucleotide. Nicotinamide riboside interacts with an ATP driven NadR DNA-binding transcriptional repressor and NMN adenylyltransferase (Escherichia coli) resulting in a ADP, hydrogen ion and beta-nicotinamide D-ribonucleotide. The latter interacts with ATP and hydrogen ions through NadR DNA-binding transcriptional repressor and NMN adenylyltransferase resulting in pyrophosphate and NAD. Nicotinate beta-D-ribonucleotide is adenylated through the interaction with ATP and a hydrogen ion through a nicotinate-mononucleotide adenylyltransferase resulting in pyrophosphate and Nicotinic acid adenine dinucleotide. Nicotinic acid adenine dinucleotide interacts with L-glutamine and water through an ATP driven NAD synthease, NH3-dependent resulting in AMP, pyrophosphate, hydrogen ion, L-glutamic acid and NAD.